Methionine Salvage in an organism or community that the file does not name
Subsystem of 2015_09_22_model (marichards/methanococcus), a genome-scale metabolic model of an organism or community that the file does not name. It holds 4 reactions and 4 genes.

- H+ + Phosphate + 5-Methylthioadenosine <=> Adenine + methylthioribose-1-phosphate in the cytosol. 5'-Methylthioadenosine:orthophosphate (EC 2.4.2.28), encoded by mmp0185. KEGG R01402.
- methylthioribose-1-phosphate <=> methylthioribulose-1-phosphate in the cytosol. 5-Methylthio-5-deoxy-D-ribose-1-phosphate ketol-isomerase (EC 5.3.1.23), encoded by mmp1618. KEGG R04420.
- methylthioribulose-1-phosphate => H2O + 2,3-diketo5-methylthio-1-phosphopentane in the cytosol. S-Methyl-5-thio-D-ribulose-1-phosphate hydro-lyase (EC 4.2.1.109), encoded by mmp1187. KEGG R07392.
- L-Glutamate + 4-methylthio 2-oxobutyrate => L-Methionine + 2-Oxoglutarate in the cytosol. 2-keto-4-methylthiobutyrate transamination (EC 2.6.1.5, 2.6.1.57), encoded by mmp1527. KEGG R07396.

Genes: mmp0185, mmp1618, mmp1527, mmp1187